One subsystem of SRR9205559.asm1 (Gibbons-Lab/2021_microbiome_course_data), a genome-scale metabolic model of an organism or community that the file does not name: 6 reactions and 3 genes.
The model file names no subsystems; reactions are grouped by the subsystem or pathway that their identifiers have in BiGG, VMH, KEGG or MetaCyc, so a group may be only a fragment of its pathway.

1. Benzoate CoA ligase, EC 6.2.1.25
   ATP + Benzoate + CoA + 4 H+ => AMP + Benzoyl-CoA + Diphosphate  (cytosol)
   Genes: k141_85_407

2. Benzoylsuccinyl-CoA thiolase
   CoA + 4 H+ + O-Succinylbenzoyl-CoA <=> Benzoyl-CoA + Succinyl-CoA  (cytosol)

3. Succinyl:benzoate CoA transferase
   Benzoate + 4 H+ + Succinyl-CoA <=> Benzoyl-CoA + Succinate  (cytosol)
   Genes: k141_95_94

4. Succinyl:4-hydroxybenzoate CoA transferase
   4-Hydroxybenzoate + Succinyl-CoA <=> 4 hydroxybenoyl CoA + Succinate  (cytosol)
   Genes: k141_95_94

5. 4-hydroxybenzoate--coenzyme A ligase, EC 6.2.1.27
   4-Hydroxybenzoate + ATP + CoA => 4 hydroxybenoyl CoA + AMP + Diphosphate  (cytosol)
   Genes: k141_85_407

6. 2-[hydroxy(phenyl)methyl]-succinyl-CoA dehydrogenase
   (Hydroxymethylphenyl)succinyl-CoA + NAD+ <=> H+ + NADH + O-Succinylbenzoyl-CoA  (cytosol)
   Genes: k141_95_133

Genes: k141_85_407, k141_95_133, k141_95_94

Subsystem: Aromatic Compound degradation